# Carbon metabolism - Mycobacterium tuberculosis variant bovis BCG Korea 1168P
KEGG pathway mbk01200
Organism: Mycobacterium tuberculosis variant bovis BCG Korea 1168P (Prokaryotes > Bacteria > Actinomycetota > Mycobacterium)
Derived from the reference map by orthology, which does not show that the pathway is active here.
Only part of this genome's gene assignments is listed here.
Class: Pathway map

Carbon metabolism is the most basic aspect of life. This map presents an overall view of central carbon metabolism, where the number of carbons is shown for each compound denoted by a circle, excluding a cofactor (CoA, CoM, THF, or THMPT) that is replaced by an asterisk. The map contains carbon utilization pathways of glycolysis (map00010), pentose phosphate pathway (map00030), and citrate cycle (map00020), and six known carbon fixation pathways (map00710 and map00720) as well as some pathways of methane metabolism (map00680). The six carbon fixation pathways are: (1) reductive pentose phosphate cycle (Calvin cycle) in plants and cyanobacteria that perform oxygenic photosynthesis, (2) reductive citrate cycle in photosynthetic green sulfur bacteria and some chemolithoautotrophs, (3) 3-hydroxypropionate bi-cycle in photosynthetic green nonsulfur bacteria, two variants of 4-hydroxybutyrate pathways in Crenarchaeota called (4) hydroxypropionate-hydroxybutyrate cycle and (5) dicarboxylate-hydroxybutyrate cycle, and (6) reductive acetyl-CoA pathway in methanogenic bacteria.

## Pentose phosphate pathway (Pentose phosphate cycle) (module M00004, complete in this genome)
1) beta-D-Glucose 6-phosphate => D-Glucono-1,5-lactone 6-phosphate. beta-D-Glucose 6-phosphate + NADP+ <=> D-Glucono-1,5-lactone 6-phosphate + NADPH + H+ (R02736, EC 1.1.1.363, 1.1.1.49). Catalysed by glucose-6-phosphate 1-dehydrogenase: K60_012070, K60_015530. Alternatively: beta-D-Glucose 6-phosphate + NAD+ <=> D-Glucono-1,5-lactone 6-phosphate + NADH + H+ (R10907, EC 1.1.1.363). Catalysed by glucose-6-phosphate 1-dehydrogenase: K60_012070, K60_015530.
2) D-Glucono-1,5-lactone 6-phosphate => 6-Phospho-D-gluconate. D-Glucono-1,5-lactone 6-phosphate + H2O <=> 6-Phospho-D-gluconate (R02035, EC 3.1.1.31). Catalysed by 6-phosphogluconolactonase: K60_015510.
3) 6-Phospho-D-gluconate => D-Ribulose 5-phosphate. 6-Phospho-D-gluconate + NADP+ <=> D-Ribulose 5-phosphate + CO2 + NADPH + H+ (R01528, EC 1.1.1.44). Catalysed by 6-phosphogluconate dehydrogenase: K60_012080, K60_019300. Alternatively: 6-Phospho-D-gluconate + NAD+ <=> D-Ribulose 5-phosphate + CO2 + NADH + H+ (R10221, EC 1.1.1.343). Catalysed by 6-phosphogluconate dehydrogenase: K60_012080, K60_019300.
4) D-Ribulose 5-phosphate <=> D-Xylulose 5-phosphate (R01529, EC 5.1.3.1). Catalysed by ribulose-phosphate 3-epimerase: K60_015110.
5) From the product of step 3: D-Ribulose 5-phosphate <=> D-Ribose 5-phosphate. D-Ribose 5-phosphate <=> D-Ribulose 5-phosphate (R01056, EC 5.3.1.6). Catalysed by ribose 5-phosphate isomerase B: K60_025600.
6) D-Ribose 5-phosphate + D-Xylulose 5-phosphate <=> Sedoheptulose 7-phosphate + D-Glyceraldehyde 3-phosphate. Sedoheptulose 7-phosphate + D-Glyceraldehyde 3-phosphate <=> D-Ribose 5-phosphate + D-Xylulose 5-phosphate (R01641, EC 2.2.1.1). Catalysed by transketolase: K60_015550.
7) Sedoheptulose 7-phosphate + D-Glyceraldehyde 3-phosphate <=> D-Erythrose 4-phosphate + D-Fructose 6-phosphate (R08575, EC 2.2.1.2). Catalysed by transaldolase: K60_015540.
8) D-Erythrose 4-phosphate + D-Xylulose 5-phosphate <=> D-Fructose 6-phosphate + D-Glyceraldehyde 3-phosphate. D-Fructose 6-phosphate + D-Glyceraldehyde 3-phosphate <=> D-Erythrose 4-phosphate + D-Xylulose 5-phosphate (R01067, EC 2.2.1.1). Catalysed by transketolase: K60_015550.
9) D-Fructose 6-phosphate <=> alpha-D-Glucose 6-phosphate. alpha-D-Glucose 6-phosphate <=> D-Fructose 6-phosphate (R13199, EC 5.3.1.9). Catalysed by glucose-6-phosphate isomerase: K60_010130.
10) alpha-D-Glucose 6-phosphate <=> beta-D-Glucose 6-phosphate (R02739, EC 5.3.1.9). Catalysed by glucose-6-phosphate isomerase: K60_010130.

## Glycolysis (Embden-Meyerhof pathway), glucose => pyruvate (module M00001, complete in this genome)
1) alpha-D-Glucose => alpha-D-Glucose 6-phosphate. ATP + alpha-D-Glucose <=> ADP + alpha-D-Glucose 6-phosphate (R01786, EC 2.7.1.2). Catalysed by glucokinase: K60_006920. Alternatively: Polyphosphate + alpha-D-Glucose <=> Polyphosphate + alpha-D-Glucose 6-phosphate (R02189, EC 2.7.1.63). Catalysed by polyphosphate glucokinase: K60_027940.
2) alpha-D-Glucose 6-phosphate <=> D-Fructose 6-phosphate. Reaction R13199 (K60_010130), as in step 9 of module M00004.
3) D-Fructose 6-phosphate => D-Fructose 1,6-bisphosphate. ATP + D-Fructose 6-phosphate <=> ADP + D-Fructose 1,6-bisphosphate (R00756, EC 2.7.1.11). Catalysed by 6-phosphofructokinase 2: K60_021080; ATP-dependent phosphofructokinase / diphosphate-dependent phosphofructokinase: K60_031210.
4) D-Fructose 1,6-bisphosphate <=> Glycerone phosphate + D-Glyceraldehyde 3-phosphate (R01068, EC 4.1.2.13). Catalysed by fructose-bisphosphate aldolase, class II: K60_003830.
5) Glycerone phosphate <=> D-Glyceraldehyde 3-phosphate. D-Glyceraldehyde 3-phosphate <=> Glycerone phosphate (R01015, EC 5.3.1.1). Catalysed by triosephosphate isomerase (TIM): K60_015400.
6) D-Glyceraldehyde 3-phosphate <=> 3-Phospho-D-glyceroyl phosphate. D-Glyceraldehyde 3-phosphate + Orthophosphate + NAD+ <=> 3-Phospho-D-glyceroyl phosphate + NADH + H+ (R01061, EC 1.2.1.12). Catalysed by glyceraldehyde 3-phosphate dehydrogenase (phosphorylating): K60_015380.
7) 3-Phospho-D-glyceroyl phosphate <=> 3-Phospho-D-glycerate. ATP + 3-Phospho-D-glycerate <=> ADP + 3-Phospho-D-glyceroyl phosphate (R01512, EC 2.7.2.3). Catalysed by phosphoglycerate kinase: K60_015390.
8) 3-Phospho-D-glycerate <=> 2-Phospho-D-glycerate. 2-Phospho-D-glycerate <=> 3-Phospho-D-glycerate (R01518, EC 5.4.2.11). Catalysed by 2,3-bisphosphoglycerate-dependent phosphoglycerate mutase: K60_005160.
9) 2-Phospho-D-glycerate <=> Phosphoenolpyruvate. 2-Phospho-D-glycerate <=> Phosphoenolpyruvate + H2O (R00658, EC 4.2.1.11). Catalysed by enolase 1/2/3: K60_010950.
10) Phosphoenolpyruvate => Pyruvate. ATP + Pyruvate <=> ADP + Phosphoenolpyruvate (R00200, EC 2.7.1.40). Catalysed by pyruvate kinase: K60_017000.

## Citrate cycle (TCA cycle, Krebs cycle) (module M00009, complete in this genome)
1) Acetyl-CoA + Oxaloacetate <=> Citrate. Citrate + CoA <=> Acetyl-CoA + H2O + Oxaloacetate (R00351, EC 2.3.3.1, 2.3.3.5). Catalysed by citrate synthase: K60_009500, K60_009570, K60_012170.
2) Citrate => Isocitrate. Citrate <=> cis-Aconitate + H2O (R01325, EC 4.2.1.3). Catalysed by aconitate hydratase: K60_015820. Then: Isocitrate <=> cis-Aconitate + H2O (R01900, EC 4.2.1.3). Catalysed by aconitate hydratase: K60_015820. Alternatively: Citrate <=> Isocitrate (R01324, EC 4.2.1.3). Catalysed by aconitate hydratase: K60_015820.
3) Isocitrate => 2-Oxoglutarate. Isocitrate + NADP+ <=> Oxalosuccinate + NADPH + H+ (R01899, EC 1.1.1.42). Catalysed by isocitrate dehydrogenase: K60_000730, K60_034740. Then: Oxalosuccinate <=> 2-Oxoglutarate + CO2 (R00268, EC 1.1.1.42). Catalysed by isocitrate dehydrogenase: K60_000730, K60_034740. Alternatively: Isocitrate + NADP+ <=> 2-Oxoglutarate + CO2 + NADPH + H+ (R00267, EC 1.1.1.42). Catalysed by isocitrate dehydrogenase: K60_000730, K60_034740.
4) 2-Oxoglutarate + Enzyme N6-(lipoyl)lysine => [Dihydrolipoyllysine-residue succinyltransferase] S-succinyldihydrolipoyllysine. 2-Oxoglutarate + Thiamin diphosphate <=> 3-Carboxy-1-hydroxypropyl-ThPP + CO2 (R00621, EC 1.2.4.2). Catalysed by multifunctional 2-oxoglutarate metabolism enzyme: K60_013400. Then: 3-Carboxy-1-hydroxypropyl-ThPP + Enzyme N6-(lipoyl)lysine <=> [Dihydrolipoyllysine-residue succinyltransferase] S-succinyldihydrolipoyllysine + Thiamin diphosphate (R03316, EC 1.2.4.2). Catalysed by multifunctional 2-oxoglutarate metabolism enzyme: K60_013400. Alternatively: 2-Oxoglutarate + Enzyme N6-(lipoyl)lysine <=> [Dihydrolipoyllysine-residue succinyltransferase] S-succinyldihydrolipoyllysine + CO2 (R01700, EC 1.2.4.2). Catalysed by multifunctional 2-oxoglutarate metabolism enzyme: K60_013400.
5) [Dihydrolipoyllysine-residue succinyltransferase] S-succinyldihydrolipoyllysine => Succinyl-CoA + Enzyme N6-(dihydrolipoyl)lysine. Succinyl-CoA + Enzyme N6-(dihydrolipoyl)lysine <=> CoA + [Dihydrolipoyllysine-residue succinyltransferase] S-succinyldihydrolipoyllysine (R02570, EC 2.3.1.61). Catalysed by multifunctional 2-oxoglutarate metabolism enzyme: K60_013400.
6) Enzyme N6-(dihydrolipoyl)lysine => Enzyme N6-(lipoyl)lysine. Enzyme N6-(dihydrolipoyl)lysine + NAD+ <=> Enzyme N6-(lipoyl)lysine + NADH + H+ (R07618, EC 1.8.1.4). Catalysed by dihydrolipoyl dehydrogenase: K60_004880.
Alternative to steps 4-5: 2-Oxoglutarate <=> Succinyl-CoA. 2 Reduced ferredoxin + Succinyl-CoA + CO2 + 2 H+ <=> 2 Oxidized ferredoxin + 2-Oxoglutarate + CoA (R01197, EC 1.2.7.11, 1.2.7.3). Catalysed by 2-oxoglutarate/2-oxoacid ferredoxin oxidoreductase subunit alpha: K60_025500; 2-oxoglutarate/2-oxoacid ferredoxin oxidoreductase subunit beta: K60_025490.
7) Succinyl-CoA <=> Succinate. ATP + Succinate + CoA <=> ADP + Orthophosphate + Succinyl-CoA (R00405, EC 6.2.1.5). Catalysed by succinyl-CoA synthetase alpha subunit: K60_010200; succinyl-CoA synthetase beta subunit: K60_010190.
8) Succinate <=> Fumarate. Quinone + Succinate <=> Hydroquinone + Fumarate (R02164, EC 1.3.5.1). Catalysed by succinate dehydrogenase flavoprotein subunit: K60_002700, K60_034500; succinate dehydrogenase iron-sulfur subunit: K60_002690, K60_034510; succinate dehydrogenase cytochrome b subunit: K60_034480; succinate dehydrogenase membrane anchor subunit: K60_034490; succinate dehydrogenase flavoprotein subunit: K60_016510; succinate dehydrogenase iron-sulfur subunit: K60_016520.
9) Fumarate <=> (S)-Malate. (S)-Malate <=> Fumarate + H2O (R01082, EC 4.2.1.2). Catalysed by fumarate hydratase, class II: K60_011830.
10) (S)-Malate => Oxaloacetate. (S)-Malate + NAD+ <=> Oxaloacetate + NADH + H+ (R00342, EC 1.1.1.37). Catalysed by malate dehydrogenase: K60_013310. Alternatively: (S)-Malate + Quinone <=> Oxaloacetate + Hydroquinone (R00361, EC 1.1.5.4). Catalysed by malate dehydrogenase (quinone): K60_029510.

## Methylcitrate cycle (module M00982, complete in this genome)
1) Oxaloacetate + Propanoyl-CoA <=> 2-Methylcitrate. 2-Methylcitrate + CoA <=> Propanoyl-CoA + Oxaloacetate + H2O (R00931, EC 2.3.3.5). Catalysed by 2-methylcitrate synthase: K60_012170.
2) 2-Methylcitrate => 2-Methyl-trans-aconitate. Reaction R11263.
3) 2-Methyl-trans-aconitate => (Z)-But-2-ene-1,2,3-tricarboxylate. Reaction R11264.
Alternative to steps 2-3: 2-Methylcitrate => (Z)-But-2-ene-1,2,3-tricarboxylate. 2-Methylcitrate <=> (Z)-But-2-ene-1,2,3-tricarboxylate + H2O (R04424, EC 4.2.1.79). Catalysed by 2-methylcitrate dehydratase: K60_012160.
4) (Z)-But-2-ene-1,2,3-tricarboxylate <=> (2S,3R)-3-Hydroxybutane-1,2,3-tricarboxylate. (2S,3R)-3-Hydroxybutane-1,2,3-tricarboxylate <=> (Z)-But-2-ene-1,2,3-tricarboxylate + H2O (R04425, EC 4.2.1.99). Catalysed by aconitate hydratase A / 2-methylisocitrate dehydratase: K60_015820.
5) (2S,3R)-3-Hydroxybutane-1,2,3-tricarboxylate <=> Succinate. (2S,3R)-3-Hydroxybutane-1,2,3-tricarboxylate <=> Pyruvate + Succinate (R00409, EC 4.1.3.30). Catalysed by isocitrate/methylisocitrate lyase: K60_004930, K60_020080.
6) Succinate <=> Fumarate. Reaction R02164 (K60_002700, K60_034500, K60_002690, K60_034510, K60_034480, K60_034490, K60_016510, K60_016520), as in step 8 of module M00009.
7) Fumarate <=> (S)-Malate. Reaction R01082 (K60_011830), as in step 9 of module M00009.
8) (S)-Malate => Oxaloacetate. Reaction R00342 (K60_013310), as in step 10 of module M00009. Alternatively: Reaction R00361 (K60_029510), as in step 10 of module M00009.

## Glyoxylate cycle (module M00012, complete in this genome)
1) Acetyl-CoA + Oxaloacetate <=> Citrate. Reaction R00351 (K60_009500, K60_009570, K60_012170), as in step 1 of module M00009.
2) Citrate => cis-Aconitate. Reaction R01325 (K60_015820), as in step 2 of module M00009.
3) cis-Aconitate => Isocitrate. Reaction R01900 (K60_015820), as in step 2 of module M00009.
4) Isocitrate => Glyoxylate. Isocitrate <=> Succinate + Glyoxylate (R00479, EC 4.1.3.1). Catalysed by isocitrate/methylisocitrate lyase: K60_004930, K60_020080.
5) Acetyl-CoA + Glyoxylate <=> (S)-Malate. (S)-Malate + CoA <=> Acetyl-CoA + H2O + Glyoxylate (R00472, EC 2.3.3.9). Catalysed by malate synthase: K60_019230.
6) (S)-Malate <=> Oxaloacetate. Reaction R00342 (K60_013310), as in step 10 of module M00009.

## Glycine cleavage system (module M00621, complete in this genome)
1) Glycine + Lipoylprotein <=> [Protein]-S8-aminomethyldihydrolipoyllysine + CO2 (R03425, EC 1.4.4.2). Catalysed by glycine cleavage system P protein (glycine dehydrogenase): K60_019180.
2) [Protein]-S8-aminomethyldihydrolipoyllysine + Tetrahydrofolate <=> Dihydrolipoylprotein + 5,10-Methylenetetrahydrofolate + Ammonia (R04125, EC 2.1.2.10). Catalysed by glycine cleavage system T protein (aminomethyltransferase): K60_022930.
3) Dihydrolipoylprotein => Lipoylprotein. Dihydrolipoylprotein + NAD+ <=> Lipoylprotein + NADH + H+ (R03815, EC 1.8.1.4). Catalysed by dihydrolipoyl dehydrogenase: K60_004880.
4) From the substrate of step 2: Glycine + Tetrahydrofolate => Ammonia + 5,10-Methylenetetrahydrofolate. Glycine + Tetrahydrofolate + NAD+ <=> 5,10-Methylenetetrahydrofolate + Ammonia + CO2 + NADH + H+ (R01221, EC 1.4.1.27). Catalysed by glycine cleavage system P protein (glycine dehydrogenase): K60_019180; dihydrolipoyl dehydrogenase: K60_004880; glycine cleavage system T protein (aminomethyltransferase): K60_022930; glycine cleavage system H protein: K60_019120.

## Serine biosynthesis, glycerate-3P => serine (module M00020, complete in this genome)
1) 3-Phospho-D-glycerate => 3-Phosphonooxypyruvate. 3-Phospho-D-glycerate + NAD+ <=> 3-Phosphonooxypyruvate + NADH + H+ (R01513, EC 1.1.1.95). Catalysed by D-3-phosphoglycerate dehydrogenase / 2-oxoglutarate reductase: K60_007760, K60_031060.
2) 3-Phosphonooxypyruvate => O-Phospho-L-serine. O-Phospho-L-serine + 2-Oxoglutarate <=> 3-Phosphonooxypyruvate + L-Glutamate (R04173, EC 2.6.1.52). Catalysed by phosphoserine aminotransferase: K60_009430.
3) O-Phospho-L-serine => L-Serine. O-Phospho-L-serine + H2O <=> L-Serine + Orthophosphate (R00582, EC 3.1.3.3). Catalysed by phosphoserine phosphatase: K60_031550.

## Propanoyl-CoA metabolism, propanoyl-CoA => succinyl-CoA (module M00741, complete in this genome)
1) Propanoyl-CoA => (S)-Methylmalonyl-CoA. ATP + Propanoyl-CoA + HCO3- <=> ADP + Orthophosphate + (S)-Methylmalonyl-CoA (R01859, EC 6.4.1.3). Catalysed by acetyl-CoA/propionyl-CoA/long-chain acyl-CoA carboxylase, biotin carboxylase, biotin carboxyl carrier protein: K60_034150; acetyl-CoA/propionyl-CoA carboxylase carboxyl transferase subunit: K60_023320; propionyl-CoA/long-chain acyl-CoA carboxylase carboxyl transferase subunit: K60_034100; acyl-CoA carboxylase epsilon subunit: K60_034110.
2) (S)-Methylmalonyl-CoA => (R)-Methylmalonyl-CoA. (R)-Methylmalonyl-CoA <=> (S)-Methylmalonyl-CoA (R02765, EC 5.1.99.1). Catalysed by methylmalonyl-CoA/ethylmalonyl-CoA epimerase: K60_014210.
3) (R)-Methylmalonyl-CoA <=> Succinyl-CoA (R00833, EC 5.4.99.2). Catalysed by methylmalonyl-CoA mutase: K60_016010, K60_016020.

## Cysteine biosynthesis, serine => cysteine (module M00021, complete in this genome)
1) L-Serine => O-Acetyl-L-serine. L-Serine + Acetyl-CoA <=> O-Acetyl-L-serine + CoA (R00586, EC 2.3.1.30). Catalysed by serine O-acetyltransferase: K60_024280.
2) O-Acetyl-L-serine + Hydrogen sulfide => L-Cysteine. O-Acetyl-L-serine + Hydrogen sulfide <=> L-Cysteine + Acetate (R00897, EC 2.5.1.47). Catalysed by cysteine synthase: K60_024270, K60_038220.

## Phosphate acetyltransferase-acetate kinase pathway, acetyl-CoA => acetate (module M00579, complete in this genome)
1) Acetyl-CoA <=> Acetyl phosphate. Acetyl-CoA + Orthophosphate <=> CoA + Acetyl phosphate (R00230, EC 2.3.1.8). Catalysed by phosphate acetyltransferase: K60_004310.
2) Acetyl phosphate <=> Acetate. ATP + Acetate <=> ADP + Acetyl phosphate (R00315, EC 2.7.2.1). Catalysed by acetate kinase: K60_004320.

## Reductive pentose phosphate cycle (Calvin cycle) (module M00165, partly present)
1) CO2 + D-Ribulose 1,5-bisphosphate => 3-Phospho-D-glycerate. Reaction R00024.
2) 3-Phospho-D-glycerate <=> 3-Phospho-D-glyceroyl phosphate. Reaction R01512 (K60_015390), as in step 7 of module M00001.
3) 3-Phospho-D-glyceroyl phosphate <=> D-Glyceraldehyde 3-phosphate. Reaction R01061 (K60_015380), as in step 6 of module M00001.
4) D-Glyceraldehyde 3-phosphate <=> Glycerone phosphate. Reaction R01015 (K60_015400), as in step 5 of module M00001.
5) D-Glyceraldehyde 3-phosphate + Glycerone phosphate <=> D-Fructose 1,6-bisphosphate. Reaction R01068 (K60_003830), as in step 4 of module M00001.
6) D-Fructose 1,6-bisphosphate => D-Fructose 6-phosphate. D-Fructose 1,6-bisphosphate + H2O <=> D-Fructose 6-phosphate + Orthophosphate (R00762, EC 3.1.3.11). Catalysed by fructose-1,6-bisphosphatase II: K60_011840.
7) D-Fructose 6-phosphate + D-Glyceraldehyde 3-phosphate <=> D-Erythrose 4-phosphate + D-Xylulose 5-phosphate. Reaction R01067 (K60_015550), as in step 8 of module M00004.
8) D-Erythrose 4-phosphate + Glycerone phosphate => Sedoheptulose 1,7-bisphosphate. Sedoheptulose 1,7-bisphosphate <=> Glycerone phosphate + D-Erythrose 4-phosphate (R01829, EC 4.1.2.13). Catalysed by fructose-bisphosphate aldolase, class II: K60_003830.
9) From the product of step 7: D-Erythrose 4-phosphate + D-Fructose 6-phosphate <=> Sedoheptulose 7-phosphate + D-Glyceraldehyde 3-phosphate. Reaction R08575 (K60_015540), as in step 7 of module M00004.
10) From the product of step 8: Sedoheptulose 1,7-bisphosphate => Sedoheptulose 7-phosphate. Reaction R01845.
11) Sedoheptulose 7-phosphate + D-Glyceraldehyde 3-phosphate <=> D-Ribose 5-phosphate + D-Xylulose 5-phosphate. Reaction R01641 (K60_015550), as in step 6 of module M00004.
12) D-Ribose 5-phosphate <=> D-Ribulose 5-phosphate. Reaction R01056 (K60_025600), as in step 5 of module M00004.
13) From the product of step 11: D-Xylulose 5-phosphate <=> D-Ribulose 5-phosphate. Reaction R01529 (K60_015110), as in step 4 of module M00004.
14) D-Ribulose 5-phosphate => D-Ribulose 1,5-bisphosphate. Reaction R01523.

## Reductive citrate cycle (Arnon-Buchanan cycle) (module M00173, partly present)
1) Acetyl-CoA <=> Pyruvate. 2 Reduced ferredoxin + Acetyl-CoA + CO2 + 2 H+ <=> 2 Oxidized ferredoxin + Pyruvate + CoA (R01196, EC 1.2.7.11). Catalysed by 2-oxoglutarate/2-oxoacid ferredoxin oxidoreductase subunit alpha: K60_025500; 2-oxoglutarate/2-oxoacid ferredoxin oxidoreductase subunit beta: K60_025490.
2) Pyruvate => Phosphoenolpyruvate. ATP + Pyruvate + Orthophosphate <=> AMP + Phosphoenolpyruvate + Diphosphate (R00206, EC 2.7.9.1). Catalysed by pyruvate, orthophosphate dikinase: K60_012130.
3) Phosphoenolpyruvate => Oxaloacetate. Reaction R00345.
Alternative to steps 2-3: Pyruvate => Oxaloacetate. ATP + Pyruvate + HCO3- <=> ADP + Orthophosphate + Oxaloacetate (R00344, EC 6.4.1.1). Catalysed by pyruvate carboxylase: K60_030760.
4) Oxaloacetate <=> (S)-Malate. Reaction R00342 (K60_013310), as in step 10 of module M00009.
5) (S)-Malate <=> Fumarate. Reaction R01082 (K60_011830), as in step 9 of module M00009.
6) Fumarate <=> Succinate. Reaction R02164 (K60_002700, K60_034500, K60_002690, K60_034510, K60_034480, K60_034490, K60_016510, K60_016520), as in step 8 of module M00009.
7) Succinate <=> Succinyl-CoA. Reaction R00405 (K60_010200, K60_010190), as in step 7 of module M00009.
8) Succinyl-CoA <=> 2-Oxoglutarate. Reaction R01197 (K60_025500, K60_025490), as in the alternative to steps 4-5 of module M00009.
9) 2-Oxoglutarate <=> Isocitrate. Reaction R00267 (K60_000730, K60_034740), as in step 3 of module M00009.
10) Isocitrate => cis-Aconitate. Reaction R01900 (K60_015820), as in step 2 of module M00009.
11) cis-Aconitate => Citrate. Reaction R01325 (K60_015820), as in step 2 of module M00009.
12) Citrate => (3S)-Citryl-CoA. Reaction R01322.
13) (3S)-Citryl-CoA => Oxaloacetate + Acetyl-CoA. Reaction R00354.

## Further reactions
Acetyl-CoA => Malonyl-CoA. ATP + Acetyl-CoA + HCO3- <=> ADP + Orthophosphate + Malonyl-CoA (R00742, EC 6.4.1.2). Catalysed by acetyl-CoA carboxylase biotin carboxyl carrier protein: K60_041150; acetyl-CoA/propionyl-CoA/long-chain acyl-CoA carboxylase, biotin carboxylase, biotin carboxyl carrier protein: K60_034150; acetyl-CoA/propionyl-CoA carboxylase carboxyl transferase subunit: K60_023320.
3-Hydroxypropionyl-CoA => Propenoyl-CoA. 3-Hydroxypropionyl-CoA <=> Propenoyl-CoA + H2O (R03045, EC 4.2.1.17). Catalysed by 3-hydroxyacyl-CoA dehydrogenase / enoyl-CoA hydratase / 3-hydroxybutyryl-CoA epimerase: K60_009180.
Crotonoyl-CoA <=> (S)-3-Hydroxybutanoyl-CoA. (S)-3-Hydroxybutanoyl-CoA <=> Crotonoyl-CoA + H2O (R03026, EC 4.2.1.17). Catalysed by 3-hydroxyacyl-CoA dehydrogenase / enoyl-CoA hydratase / 3-hydroxybutyryl-CoA epimerase: K60_009180.
(S)-3-Hydroxybutanoyl-CoA <=> Acetoacetyl-CoA. (S)-3-Hydroxybutanoyl-CoA + NAD+ <=> Acetoacetyl-CoA + NADH + H+ (R01975, EC 1.1.1.35). Catalysed by 3-hydroxyacyl-CoA dehydrogenase / enoyl-CoA hydratase / 3-hydroxybutyryl-CoA epimerase: K60_009180.
Acetoacetyl-CoA <=> Acetyl-CoA. 2 Acetyl-CoA <=> CoA + Acetoacetyl-CoA (R00238, EC 2.3.1.16, 2.3.1.9). Catalysed by acetyl-CoA C-acetyltransferase: K60_002650, K60_009170, K60_009770, K60_011540, K60_014220, K60_019540, K60_036580, K60_036840, K60_036940.
(2S)-Ethylmalonyl-CoA <=> (2R)-Ethylmalonyl-CoA (R09979, EC 5.1.99.1). Catalysed by methylmalonyl-CoA/ethylmalonyl-CoA epimerase: K60_014210.
Glycine => L-Serine. 5,10-Methylenetetrahydrofolate + Glycine + H2O <=> Tetrahydrofolate + L-Serine (R00945, EC 2.1.2.1). Catalysed by glycine hydroxymethyltransferase: K60_000770, K60_011780.
(S)-Malate <=> Pyruvate. (S)-Malate + NAD+ <=> Pyruvate + CO2 + NADH + H+ (R00214, EC 1.1.1.38). Catalysed by malate dehydrogenase (oxaloacetate-decarboxylating): K60_024240.
Acetate => Acetyl-CoA. ATP + Acetate + CoA <=> AMP + Diphosphate + Acetyl-CoA (R00235, EC 6.2.1.1). Catalysed by acetyl-CoA synthetase: K60_038040.
10-Formyltetrahydrofolate => 5,10-Methenyltetrahydrofolate. 5,10-Methenyltetrahydrofolate + H2O <=> 10-Formyltetrahydrofolate + H+ (R01655, EC 3.5.4.9). Catalysed by methylenetetrahydrofolate dehydrogenase (NADP+) / methenyltetrahydrofolate cyclohydrolase: K60_034960.
5,10-Methenyltetrahydrofolate => 5,10-Methylenetetrahydrofolate. 5,10-Methylenetetrahydrofolate + NADP+ <=> 5,10-Methenyltetrahydrofolate + NADPH (R01220, EC 1.5.1.5). Catalysed by methylenetetrahydrofolate dehydrogenase (NADP+) / methenyltetrahydrofolate cyclohydrolase: K60_034960.
3-Oxopropanoate => Acetyl-CoA. 3-Oxopropanoate + CoA + NAD+ <=> Acetyl-CoA + CO2 + NADH + H+ (R00705, EC 1.2.1.18, 1.2.1.27). Catalysed by malonate-semialdehyde dehydrogenase (acetylating) / methylmalonate-semialdehyde dehydrogenase: K60_008050.
3-Oxopropanoate => Acetyl-CoA. 3-Oxopropanoate + CoA + NADP+ <=> Acetyl-CoA + CO2 + NADPH + H+ (R00706, EC 1.2.1.18). Catalysed by malonate-semialdehyde dehydrogenase (acetylating) / methylmalonate-semialdehyde dehydrogenase: K60_008050.
D-Ribose 5-phosphate <=> 5-Phospho-alpha-D-ribose 1-diphosphate. ATP + D-Ribose 5-phosphate <=> AMP + 5-Phospho-alpha-D-ribose 1-diphosphate (R01049, EC 2.7.6.1). Catalysed by ribose-phosphate pyrophosphokinase: K60_010890.
Pyruvate => Acetyl-CoA. Pyruvate + CoA + NAD+ <=> Acetyl-CoA + CO2 + NADH + H+ (R00209, EC 1.2.1.104). Catalysed by pyruvate dehydrogenase E1 component: K60_023260; dihydrolipoyl dehydrogenase: K60_004880; pyruvate dehydrogenase E2 component (dihydrolipoyllysine-residue acetyltransferase): K60_022970.
(S)-3-Hydroxybutanoyl-CoA <=> Acetoacetyl-CoA. (S)-3-Hydroxybutanoyl-CoA + NADP+ <=> Acetoacetyl-CoA + NADPH + H+ (R01976, EC 1.1.1.157). Catalysed by 3-hydroxybutyryl-CoA dehydrogenase: K60_004940, K60_018020.
2-Oxoglutarate => Succinyl-CoA. 2-Oxoglutarate + CoA + NAD+ <=> Succinyl-CoA + CO2 + NADH + H+ (R08549, EC 1.2.1.105). Catalysed by dihydrolipoyl dehydrogenase: K60_004880; multifunctional 2-oxoglutarate metabolism enzyme: K60_013400.
alpha-D-Glucose 6-phosphate <=> beta-D-Fructose 6-phosphate (R02740, EC 5.3.1.9). Catalysed by glucose-6-phosphate isomerase: K60_010130.
L-Serine => Ammonia + Pyruvate. L-Serine <=> Pyruvate + Ammonia (R00220, EC 4.3.1.17, 4.3.1.19). Catalysed by L-serine dehydratase: K60_000760; threonine dehydratase: K60_016570.
Formaldehyde => Formate. S-(Hydroxymethyl)glutathione + NAD+ <=> S-Formylglutathione + NADH + H+ (R06983, EC 1.1.1.284). Catalysed by S-(hydroxymethyl)glutathione dehydrogenase / alcohol dehydrogenase: K60_008140.

## Modules complete in this genome
Serine biosynthesis, glycerate-3P => serine (M00020)
Cysteine biosynthesis, serine => cysteine (M00021)
Citrate cycle, first carbon oxidation, oxaloacetate => 2-oxoglutarate (M00010)
Citrate cycle, second carbon oxidation, 2-oxoglutarate => oxaloacetate (M00011)
Glyoxylate cycle (M00012)
Glycolysis, core module involving three-carbon compounds (M00002)
Pentose phosphate pathway (Pentose phosphate cycle) (M00004)
PRPP biosynthesis, ribose-5P => PRPP (M00005)
Pentose phosphate pathway, oxidative phase, glucose-6P => ribulose-5P (M00006)
Glycolysis (Embden-Meyerhof pathway), glucose => pyruvate (M00001)
Pentose phosphate pathway, non-oxidative phase, fructose-6P => ribose-5P (M00007)
Citrate cycle (TCA cycle, Krebs cycle) (M00009)
Propanoyl-CoA metabolism, propanoyl-CoA => succinyl-CoA (M00741)
Glycine cleavage system (M00621)
Phosphate acetyltransferase-acetate kinase pathway, acetyl-CoA => acetate (M00579)
Pyruvate oxidation, pyruvate => acetyl-CoA (M00307)
Methylcitrate cycle (M00982)
